BiGGr 562_45705: Pentose Phosphate Pathway
Organism: Escherichia coli (genome 562.45705)
12 reactions and 13 genes.
The model file names no subsystems; reactions are grouped by the subsystem or pathway that their identifiers have in BiGG, VMH, KEGG or MetaCyc, so a group may be only a fragment of its pathway.

reaction | equation | compartment | EC | gene rule | PMID
G6PDH2r: glucose 6-phosphate dehydrogenase | D-glucopyranose 6-phosphate(2-) + NADP(3-) <-> 6-O-phosphonato-D-glucono-1,5-lactone(2-) + hydron + NADPH(4-) | cytosol | 1.1.1.363, 1.1.1.49 | OOMANIEK_03697 | -
PGL: 6-phosphogluconolactonase | 6-O-phosphonato-D-glucono-1,5-lactone(2-) + H2O -> 6-phosphonatooxy-D-gluconate + hydron | cytosol | 3.1.1.31 | OOMANIEK_02181 | -
EDD: 6-phosphogluconate dehydratase | 6-phosphonatooxy-D-gluconate -> 2-dehydro-3-deoxy-6-phosphonato-D-gluconate(3-) + H2O | cytosol | 4.2.1.12 | OOMANIEK_03696 | -
EDA: 2-dehydro-3-deoxy-phosphogluconate aldolase | 2-dehydro-3-deoxy-6-phosphonato-D-gluconate(3-) -> glyceraldehyde 3-phosphate(2-) + pyruvate | cytosol | 4.1.2.14, 4.1.2.55 | OOMANIEK_03695 | -
TALA: transaldolase | glyceraldehyde 3-phosphate(2-) + sedoheptulose 7-phosphate(2-) <-> D-erythrose 4-phosphate(2-) + beta-D-fructofuranose 6-phosphate(2-) | cytosol | 2.2.1.2 | OOMANIEK_01325 or OOMANIEK_04501 | -
FBA3: Sedoheptulose 1,7-bisphosphate D-glyceraldehyde-3-phosphate-lyase | sedoheptulose 1,7-bisphosphate(4-) <-> glycerone phosphate(2-) + D-erythrose 4-phosphate(2-) | cytosol | 4.1.2, 4.1.2.13 | OOMANIEK_04979 | -
TKT2: transketolase | D-erythrose 4-phosphate(2-) + D-xylulose 5-phosphate(2-) <-> beta-D-fructofuranose 6-phosphate(2-) + glyceraldehyde 3-phosphate(2-) | cytosol | 2.2.1.1 | OOMANIEK_04993 or OOMANIEK_04502 | -
TKT1: transketolase | D-ribofuranose 5-phosphate(2-) + D-xylulose 5-phosphate(2-) <-> glyceraldehyde 3-phosphate(2-) + sedoheptulose 7-phosphate(2-) | cytosol | 2.2.1.1 | OOMANIEK_04993 or OOMANIEK_04502 | -
PFK_3: phosphofructokinase (s7p) | ATP(4-) + sedoheptulose 7-phosphate(2-) -> ADP(3-) + hydron + sedoheptulose 1,7-bisphosphate(4-) | cytosol | 2.7.1, 2.7.1.11 | OOMANIEK_00343 | -
GND: phosphogluconate dehydrogenase | 6-phosphonatooxy-D-gluconate + NADP(3-) -> CO2 + NADPH(4-) + D-ribulose 5-phosphate(2-) | cytosol | 1.1.1.351, 1.1.1.44 | OOMANIEK_03925 | -
RPE: ribulose 5-phosphate 3-epimerase | D-ribulose 5-phosphate(2-) <-> D-xylulose 5-phosphate(2-) | cytosol | 5.1.3.1 | OOMANIEK_00141 | -
RPI: ribose-5-phosphate isomerase | D-ribofuranose 5-phosphate(2-) <-> D-ribulose 5-phosphate(2-) | cytosol | 5.3.1.6 | OOMANIEK_04968 | -

Genes: OOMANIEK_00343, OOMANIEK_03695, OOMANIEK_02181, OOMANIEK_00141, OOMANIEK_01325, OOMANIEK_04501, OOMANIEK_04993, OOMANIEK_04502, OOMANIEK_03696, OOMANIEK_03925, OOMANIEK_03697, OOMANIEK_04979, OOMANIEK_04968